Reactions with no subsystem in Ramlibacter tataouinensis (strain ATCC BAA-407 / DSM 14655 / LMG 21543 / TTB310) (part 3 of 6)
Subsystem of Path2Models BMID000000141592, a genome-scale metabolic model of Ramlibacter tataouinensis (strain ATCC BAA-407 / DSM 14655 / LMG 21543 / TTB310). It holds 806 reactions and 601 genes.

reaction | equation | compartment | EC | gene rule | PMID
MNXR1171_i: citrate oxaloacetate-lyase (forming acetate from the pro-S carboxymethyl group of citrate) | citrate ⇌ acetate + oxaloacetate | intracellular | 4.1.3.6 | Rta_14190 or Rta_28050 or Rta_28130 or MetaCyc_GHCU_2879_MONOMER | -
MNXR20224_i | acetate + ATP + a [citrate-lyase] (thiol form) ⇌ diphosphate(3-) + AMP + a [citrate-lyase] (acetyl form) | intracellular | 6.2.1.22 | - | -
MNXR19391_i | S-acetylphosphopantotheine(2-) + a [citrate-lyase] (thiol form) ⇌ D-pantetheine 4'-phosphate + a [citrate-lyase] (acetyl form) | intracellular | 2.3.1.49 | - | -
MNXR20227_i | 6 H2O + a [citrate-lyase] (acetyl form) ⇌ 6 acetate + a [citrate-lyase] (thiol form) | intracellular | 3.1.2.16 | - | -
MNXR585_i: O-acetyl-L-homoserine:methanethiol 3-amino-3-carboxypropyltransferase | H(+) + acetate + L-methionine zwitterion ⇌ methanethiol + O-acetyl-L-homoserine zwitterion | intracellular | 2.5.1.49, 4.2.99.10 | MetaCyc_GHCU_138_MONOMER or MetaCyc_GHCU_143_MONOMER or MetaCyc_GHCU_1501_MONOMER | -
RXN-14007 | 1-methylthio-xylulose 5-phosphate: C6H11O7PS + 2 H(+) ⇌ 1-deoxy-D-xylulose 5-phosphate(2-) + methanethiol | intracellular | - | - | -
MNXR23977_i | malonate(2-) + a malonate decarboxylase (acetyl form) ⇌ acetate + a malonate decarboxylase (malonyl form) | intracellular | 2.3.1.187 | - | -
MNXR23978_i | H(+) + a malonate decarboxylase (malonyl form) ⇌ CO(2) + a malonate decarboxylase (acetyl form) | intracellular | 4.1.1.87 | - | -
MNXR37882_i | CO(2) + a 3-oxo-decanoyl-[acp] + holo-[acyl-carrier protein] ⇌ an octanoyl-[acp] + a malonyl-[acp] | intracellular | 2.3.1.41 | - | -
MNXR23950_i | H(+) + NADH(2-) + a trans oct-2-enoyl-[acp] ⇌ an octanoyl-[acp] + NAD(+) | intracellular | 1.3.1.9 | MetaCyc_GHCU_2007_MONOMER | -
MNXR23869_i | H(+) + NADPH + a trans oct-2-enoyl-[acp] ⇌ NADP(+) + an octanoyl-[acp] | intracellular | 1.3.1.39 | - | -
MNXR7463_i: Hg:NADP+ oxidoreductase | H(+) + mercury(0) + NADP(+) ⇌ Hg(2+) + NADPH | intracellular | 1.16.1.1 | MetaCyc_GHCU_411_MONOMER | -
MNXR20754_i | H(+) + phenylmercury acetate ⇌ Hg(2+) + benzene + acetate | intracellular | 4.99.1.2 | - | -
MNXR15376_i: O3-Acetyl-L-serine acetate-lyase (adding hydrogen sulfide) | 2 H(+) + acetate + L-selenocysteine zwitterion ⇌ H(+) + O-acetyl-L-serine zwitterion + hydrogen selenide | intracellular | 2.5.1.47 | MetaCyc_GHCU_3233_MONOMER | -
MNXR62703_i | H(+) + NADPH + glutathioselenol(1-) ⇌ NADP(+) + glutathione + hydrogen selenide | intracellular | - | - | -
MNXR20437_i | glutathione + RX ⇌ HX + a glutathione-toxin conjugate | intracellular | 2.5.1.18 | MetaCyc_GHCU_65_MONOMER or MetaCyc_GHCU_248_MONOMER or MetaCyc_GHCU_323_MONOMER or MetaCyc_GHCU_556_MONOMER or MetaCyc_GHCU_766_MONOMER or MetaCyc_GHCU_1754_MONOMER or MetaCyc_GHCU_2211_MONOMER or MetaCyc_GHCU_2271_MONOMER or MetaCyc_GHCU_3825_MONOMER or MetaCyc_GHCU_3850_MONOMER | -
MNXR61974_i | H(+) + 2,4-dinitrophenyl-S-glutathione + Cl(-) ⇌ 1-chloro-2,4-dinitrobenzene + glutathione | intracellular | 2.5.1.18 | MetaCyc_GHCU_65_MONOMER or MetaCyc_GHCU_248_MONOMER or MetaCyc_GHCU_323_MONOMER or MetaCyc_GHCU_556_MONOMER or MetaCyc_GHCU_766_MONOMER or MetaCyc_GHCU_1754_MONOMER or MetaCyc_GHCU_2211_MONOMER or MetaCyc_GHCU_2271_MONOMER or MetaCyc_GHCU_3825_MONOMER or MetaCyc_GHCU_3850_MONOMER | -
MNXR62701_i | H(+) + NADPH + selenodiglutathione(2-) ⇌ H(+) + NADP(+) + glutathione + glutathioselenol(1-) | intracellular | - | - | -
MNXR62674_i | 3 H(+) + selenous acid + AMP + glutathione disulfide(2-) ⇌ 2 H(+) + adenosine 5'-phosphoselenate + 2 glutathione | intracellular | 1.8.4.9 | - | -
MNXR22677_i | H(+) + N-acetyl-L-2-aminoadipate 6-phosphate + NADPH ⇌ N-acetyl-L-2-aminoadipate semialdehyde + NADP(+) + phosphate | intracellular | - | MetaCyc_GHCU_1883_MONOMER or MetaCyc_GHCU_3844_MONOMER | -
MNXR56780_i: hydrogen:NADP+ oxidoreductase | H(+) + NADPH ⇌ NADP(+) + H2 | intracellular | 1.12.1.2, 1.12.1.3 | MetaCyc_GHCU_350_MONOMER | -
MNXR56779_i: hydrogen:ferredoxin oxidoreductase | 2 H(+) + reduced ferredoxin ⇌ oxidized ferredoxin + H2 | intracellular | 1.12.7.2, 1.12.99.- | MetaCyc_GHCU_350_MONOMER | -
MNXR57497_i: hydrogen:NAD+, ferredoxin oxidoreductase | 5 H(+) + NADH(2-) + 2 reduced ferredoxin ⇌ 2 oxidized ferredoxin + NAD(+) + 2 H2 | intracellular | 1.12.1.4 | MetaCyc_GHCU_350_MONOMER | -
MNXR61180_i: plastocyanin:ferredoxin oxidoreductase (light-dependent) | reduced ferredoxin + an oxidized plastocyanin ⇌ oxidized ferredoxin + hnu + a reduced plastocyanin | intracellular | 1.97.1.12 | - | -
MNXR26753_i | 2 plastoquinol-9 + dioxygen ⇌ 2 plastoquinone-9 + 2 H2O + 4 hnu | intracellular | 1.10.3.9 | - | -
MNXR22015_i | plastoquinol-9 + 9,9',15-tri-cis-zeta-carotene ⇌ plastoquinone-9 + 15,9'-di-cis-phytofluene | intracellular | 1.3.5.5 | MetaCyc_GHCU_799_MONOMER | -
MNXR22014_i | plastoquinol-9 + 15,9'-di-cis-phytofluene ⇌ plastoquinone-9 + 15-cis-phytoene | intracellular | 1.3.5.5 | MetaCyc_GHCU_799_MONOMER | -
MNXR21412_i | 2 plastoquinol-9 + 9,9',15-tri-cis-zeta-carotene ⇌ 2 plastoquinone-9 + 15-cis-phytoene | intracellular | 1.3.5.5 | MetaCyc_GHCU_799_MONOMER | -
MNXR60778_i: Plastoquinol:oxidized-plastocyanin oxidoreductase | 2 H(+) + plastoquinol-9 + 2 an oxidized plastocyanin ⇌ 4 H(+) + plastoquinone-9 + 2 a reduced plastocyanin | intracellular | 1.10.9.1, 1.10.99.1 | - | -
MNXR62927_i | 2 trans,trans,cis-Geranylgeranyl diphosphate ⇌ 2 diphosphate(3-) + 15-cis-phytoene | intracellular | 2.5.1.32 | MetaCyc_GHCU_798_MONOMER or MetaCyc_GHCU_1619_MONOMER or MetaCyc_GHCU_1620_MONOMER | -
MNXR62071_i | ATP + messenger RNA ⇌ diphosphate(3-) + messenger RNA | intracellular | 2.7.7.19 | MetaCyc_GHCU_2852_MONOMER | -
MNXR61858_i | diphosphate(3-) + AMP + a 2,3,4-saturated fatty acyl CoA ⇌ CoA + ATP + a 2,3,4-saturated fatty acid | intracellular | 6.2.1.3 | MetaCyc_GHCU_218_MONOMER or MetaCyc_GHCU_260_MONOMER or MetaCyc_GHCU_504_MONOMER or MetaCyc_GHCU_568_MONOMER or MetaCyc_GHCU_1217_MONOMER or MetaCyc_GHCU_1671_MONOMER or MetaCyc_GHCU_2069_MONOMER or MetaCyc_GHCU_2569_MONOMER or MetaCyc_GHCU_3586_MONOMER | -
MNXR64144_i | H2O + fatty aldehyde + NAD(+) ⇌ 2 H(+) + NADH(2-) + a 2,3,4-saturated fatty acid | intracellular | 1.2.1.- | - | -
MNXR21100_i | H(+) + NADH(2-) + 3-methoxy-4-hydroxyphenylglycolaldehyde ⇌ 3-methoxy-4-hydroxyphenylglycol + NAD(+) | intracellular | 1.1.1.1 | MetaCyc_GHCU_2045_MONOMER or MetaCyc_GHCU_2454_MONOMER or MetaCyc_GHCU_2845_MONOMER or MetaCyc_GHCU_3859_MONOMER | -
MNXR22914_i | H(+) + NADH(2-) + 3-methylthiopropanal ⇌ 3-methylthiopropanol + NAD(+) | intracellular | 1.1.1.1 | MetaCyc_GHCU_2045_MONOMER or MetaCyc_GHCU_2454_MONOMER or MetaCyc_GHCU_2845_MONOMER or MetaCyc_GHCU_3859_MONOMER | -
MNXR8926_i: Secondary_alcohol:NAD+ oxidoreductase | H(+) + NADH(2-) + ketone ⇌ a secondary alcohol + NAD(+) | intracellular | 1.1.1.1, 1.1.1.- | MetaCyc_GHCU_2045_MONOMER or MetaCyc_GHCU_2454_MONOMER or MetaCyc_GHCU_2845_MONOMER or MetaCyc_GHCU_3859_MONOMER | -
MNXR20326_i | H(+) + NADH(2-) + dTDP-4-dehydro-6-deoxy-alpha-D-glucose ⇌ NAD(+) + dTDP-6-deoxy-beta-L-mannose | intracellular | 1.1.1.- | MetaCyc_GHCU_901_MONOMER or MetaCyc_GHCU_2552_MONOMER | -
RXN66-478 | phytol + NAD(+) ⇌ phytenal: C20H38O + NADH(2-) + H(+) | intracellular | - | MetaCyc_GHCU_2045_MONOMER or MetaCyc_GHCU_2454_MONOMER or MetaCyc_GHCU_2845_MONOMER or MetaCyc_GHCU_3859_MONOMER | -
MNXR16261_i: 3-Methylbutanol:NAD(P) oxidoreductase | H(+) + NADH(2-) + 3-methylbutanal ⇌ isoamylol + NAD(+) | intracellular | 1.1.1.1, 1.1.1.265 | MetaCyc_GHCU_2045_MONOMER or MetaCyc_GHCU_2454_MONOMER or MetaCyc_GHCU_2845_MONOMER or MetaCyc_GHCU_3859_MONOMER | -
MNXR20352_i | H(+) + 2 a reduced [2Fe-2S] ferredoxin + NAD(+) ⇌ NADH(2-) + 2 an oxidized [2Fe-2S] ferredoxin | intracellular | 1.18.1.3 | MetaCyc_GHCU_722_MONOMER or MetaCyc_GHCU_1723_MONOMER or MetaCyc_GHCU_2843_MONOMER or MetaCyc_GHCU_3240_MONOMER | -
MNXR22092_i | H(+) + a reduced 2[4Fe-4s] ferredoxin + NAD(+) ⇌ NADH(2-) + an oxidized 2[4Fe-4s] ferredoxin | intracellular | 1.18.1.3 | MetaCyc_GHCU_722_MONOMER or MetaCyc_GHCU_1723_MONOMER or MetaCyc_GHCU_2843_MONOMER or MetaCyc_GHCU_3240_MONOMER | -
MNXR22689_i | H(+) + NADH(2-) + 3-indoleglycolaldehyde ⇌ NAD(+) + indole-3-glycol | intracellular | 1.1.1.1 | MetaCyc_GHCU_2045_MONOMER or MetaCyc_GHCU_2454_MONOMER or MetaCyc_GHCU_2845_MONOMER or MetaCyc_GHCU_3859_MONOMER | -
RXN-13872 | NAD(+) ⇌ cyclic ADP-ribose: C15H20N5O13P2 + nicotinamide | intracellular | - | - | -
RXN-13873 | cyclic ADP-ribose: C15H20N5O13P2 + H2O ⇌ ADP-D-ribose + H(+) | intracellular | - | - | -
MNXR22890_i | H(+) + NADH(2-) + isobutyraldehyde ⇌ isobutanol + NAD(+) | intracellular | 1.1.1.1 | MetaCyc_GHCU_2045_MONOMER or MetaCyc_GHCU_2454_MONOMER or MetaCyc_GHCU_2845_MONOMER or MetaCyc_GHCU_3859_MONOMER | -
MNXR22908_i | H(+) + NADH(2-) + 2-methylbutanal ⇌ 2-methylbutan-1-ol + NAD(+) | intracellular | 1.1.1.1 | MetaCyc_GHCU_2045_MONOMER or MetaCyc_GHCU_2454_MONOMER or MetaCyc_GHCU_2845_MONOMER or MetaCyc_GHCU_3859_MONOMER | -
MNXR5767_i | H(+) + NADH(2-) + oxalatosuccinate(3-) ⇌ D-threo-isocitrate(3-) + NAD(+) | intracellular | 1.1.1.-, 1.1.1.41 | MetaCyc_GHCU_2246_MONOMER | -
MNXR444_i | H2O + cis-aconitate(3-) ⇌ D-threo-isocitrate(3-) | intracellular | 4.2.1.3 | MetaCyc_GHCU_2870_MONOMER or MetaCyc_GHCU_2877_MONOMER | -
RXN-14047 | citrate ⇌ D-threo-isocitrate(3-) | intracellular | - | MetaCyc_GHCU_2870_MONOMER or MetaCyc_GHCU_2877_MONOMER | -
MNXR21032_i | H(+) + NADH(2-) + (5-hydroxyindol-3-yl)acetaldehyde ⇌ NAD(+) + 5-hydroxytryptophol | intracellular | 1.1.1.1 | MetaCyc_GHCU_2045_MONOMER or MetaCyc_GHCU_2454_MONOMER or MetaCyc_GHCU_2845_MONOMER or MetaCyc_GHCU_3859_MONOMER | -
MNXR56599_i: phosphonate:NAD+ oxidoreductase | H(+) + NADH(2-) + phosphate ⇌ phosphonate(1-) + H2O + NAD(+) | intracellular | 1.20.1.1 | MetaCyc_GHCU_3106_MONOMER | -
MNXR645_i: (S)-Propane-1,2-diol:NAD+ oxidoreductase | H(+) + NADH(2-) + (S)-lactaldehyde ⇌ (S)-propane-1,2-diol + NAD(+) | intracellular | 1.1.1.77 | - | -
MNXR6821_i | H(+) + NADH(2-) + D-xylulose ⇌ D-arabinitol + NAD(+) | intracellular | 1.1.1.11 | MetaCyc_GHCU_3036_MONOMER | -
MNXR56781_i: Hydrogen:NAD+ oxidoreductase | H(+) + NADH(2-) ⇌ NAD(+) + H2 | intracellular | 1.12.1.2, 1.8.1.15 | MetaCyc_GHCU_350_MONOMER | -
MNXR61938_i | DNA + NAD(+) + (deoxynucleotides)(m) ⇌ AMP + beta-nicotinamide D-ribonucleotide + (deoxynucleotides)(m) | intracellular | 6.5.1.2 | MetaCyc_GHCU_2151_MONOMER | -
MNXR64148_i | H2O + fatty aldehyde + NAD(+) ⇌ 2 H(+) + NADH(2-) + a straight chain 2,3,4-saturated fatty acid | intracellular | 1.2.1.- | MetaCyc_GHCU_310_MONOMER | -
MNXR64149_i | diphosphate(3-) + AMP + a straight chain 2,3,4-saturated fatty acyl CoA ⇌ CoA + ATP + a straight chain 2,3,4-saturated fatty acid | intracellular | 6.2.1.- | MetaCyc_GHCU_218_MONOMER or MetaCyc_GHCU_260_MONOMER or MetaCyc_GHCU_504_MONOMER or MetaCyc_GHCU_568_MONOMER or MetaCyc_GHCU_1217_MONOMER or MetaCyc_GHCU_1671_MONOMER or MetaCyc_GHCU_2569_MONOMER or MetaCyc_GHCU_3586_MONOMER | -
MNXR63220_i | H2O + fatty aldehyde + NAD(+) ⇌ H(+) + NADH(2-) + fatty acid anion | intracellular | 1.2.1.3 | MetaCyc_GHCU_310_MONOMER | -
MNXR59385_i: 1,2-Diacyl-sn-glycerol acylhydrolase | H2O + 1,2-diacyl-sn-glycerol ⇌ H(+) + 2-acylglycerol + fatty acid anion | intracellular | 3.1.1.-, 3.1.1.3 | - | -
MNXR63184_i | 2-acylglycerol ⇌ a monoacylglycerol | intracellular | - | - | -
MNXR7062_i: N-Acyl-D-amino acid amidohydrolase | H2O + a N-acyl-D-amino acid ⇌ fatty acid anion + a D-amino acid | intracellular | 3.5.1.81 | MetaCyc_GHCU_1278_MONOMER or MetaCyc_GHCU_1442_MONOMER | -
MNXR61866_i | fatty acid anion + 1-alkyl-glycerone 3-phosphate ⇌ 1-acylglycerone 3-phosphate + fatty alcohol | intracellular | 2.5.1.26 | MetaCyc_GHCU_3209_MONOMER | -
MNXR61872_i | H2O + an N-acylated aliphatic-L-amino acid ⇌ fatty acid anion + an aliphatic L-amino acid | intracellular | 3.5.1.14 | MetaCyc_GHCU_1592_MONOMER or MetaCyc_GHCU_3539_MONOMER or MetaCyc_GHCU_3617_MONOMER | -
MNXR16307_i: 4-(phosphonooxy)threonine:NAD oxidoreductase | NADH(2-) + 3-ammonio-2-oxopropyl phosphate(1-) + CO(2) ⇌ 4-(phosphonooxy)-L-threonine + NAD(+) | intracellular | 1.1.1.262 | MetaCyc_GHCU_868_MONOMER or MetaCyc_GHCU_1640_MONOMER or MetaCyc_GHCU_1724_MONOMER | -
MNXR62414_i | 2 H(+) + NADH(2-) + (2-trans-6-trans)-farnesoate ⇌ (2E,6E)-farnesal + H2O + NAD(+) | intracellular | 1.2.1.3 | - | -
MNXR22555_i | H2O + D-glyceraldehyde 3-phosphate + NAD(+) ⇌ 2 H(+) + NADH(2-) + 3-phospho-D-glycerate | intracellular | 1.2.1.3 | MetaCyc_GHCU_310_MONOMER | -
MNXR24001_i | H2O + NAD(+) + 3-dimethylsulfoniopropionaldehyde ⇌ 2 H(+) + NADH(2-) + S,S-dimethyl-beta-propiothetin | intracellular | 1.2.1.3 | MetaCyc_GHCU_310_MONOMER | -
RXN66-479 | phytenal: C20H38O + NAD(+) + H2O ⇌ phytenate: C20H37O2 + NADH(2-) + 2 H(+) | intracellular | - | - | -
MNXR3956_i: 3-methyl-2-oxobutanoate:NAD+ oxidoreductase (CoA-mehtylpropanoylating) | CoA + 3-methyl-2-oxobutanoate + NAD(+) ⇌ NADH(2-) + CO(2) + isobutyryl-CoA | intracellular | 1.2.1.25 | MetaCyc_GHCU_1082_MONOMER or MetaCyc_GHCU_1083_MONOMER | -
MNXR37881_i | CO(2) + a 3-oxo-octanoyl-[acp] + holo-[acyl-carrier protein] ⇌ a malonyl-[acp] + a hexanoyl-[acp] | intracellular | 2.3.1.41 | - | -
MNXR37880_i | CO(2) + a 3-oxo-hexanoyl-[acp] + holo-[acyl-carrier protein] ⇌ a butyryl-[acp] + a malonyl-[acp] | intracellular | 2.3.1.41 | - | -
MNXR23948_i | H(+) + NADH(2-) + a crotonyl-[acp] ⇌ a butyryl-[acp] + NAD(+) | intracellular | 1.3.1.9 | - | -
MNXR23862_i | H(+) + NADPH + a crotonyl-[acp] ⇌ NADP(+) + a butyryl-[acp] | intracellular | 1.3.1.39 | MetaCyc_GHCU_2007_MONOMER | -
RXN0-7020 | 2,5-didehydro-D-gluconate + NADPH + H(+) ⇌ 2-dehydro-L-idonate + NADP(+) | intracellular | - | - | -
MNXR1609_i: 2-dehydro-D-gluconate:NADP+ 2-oxidoreductase | H(+) + NADPH + 2,5-didehydro-D-gluconate ⇌ NADP(+) + 2-dehydro-D-gluconate | intracellular | 1.1.1.274 | - | -
MNXR10005_i: 5-dehydro-D-gluconate:NADP+ 2-oxidoreductase | H(+) + NADPH + 2,5-didehydro-D-gluconate ⇌ NADP(+) + 5-dehydro-D-gluconate | intracellular | 1.1.1.-, 1.1.1.215 | MetaCyc_GHCU_542_MONOMER | -
MNXR64079_i | H(+) + a cis,cis-delta17,29-3-oxo-C48:2-[acp] + NADPH ⇌ a cis,cis-delta17,29-3-hydroxyC48:2-[acp] + NADP(+) | intracellular | 1.1.1.100 | MetaCyc_GHCU_270_MONOMER or MetaCyc_GHCU_511_MONOMER or MetaCyc_GHCU_753_MONOMER or MetaCyc_GHCU_937_MONOMER or MetaCyc_GHCU_1518_MONOMER or MetaCyc_GHCU_1770_MONOMER or MetaCyc_GHCU_2155_MONOMER or MetaCyc_GHCU_2336_MONOMER or MetaCyc_GHCU_2926_MONOMER | -
MNXR64035_i | H(+) + a cis-delta9-3-oxo-C28:1-[acp] + NADPH ⇌ a cis-delta9-3-hydroxyC28:1-[acp] + NADP(+) | intracellular | 1.1.1.100 | MetaCyc_GHCU_270_MONOMER or MetaCyc_GHCU_511_MONOMER or MetaCyc_GHCU_753_MONOMER or MetaCyc_GHCU_937_MONOMER or MetaCyc_GHCU_1518_MONOMER or MetaCyc_GHCU_1770_MONOMER or MetaCyc_GHCU_2155_MONOMER or MetaCyc_GHCU_2336_MONOMER or MetaCyc_GHCU_2926_MONOMER | -
MNXR64021_i | H(+) + a cis-delta11-3-oxo-C30:1-[acp] + NADPH ⇌ a cis-delta11-3-hydroxyC30:1-[acp] + NADP(+) | intracellular | 1.1.1.100 | MetaCyc_GHCU_270_MONOMER or MetaCyc_GHCU_511_MONOMER or MetaCyc_GHCU_753_MONOMER or MetaCyc_GHCU_937_MONOMER or MetaCyc_GHCU_1518_MONOMER or MetaCyc_GHCU_1770_MONOMER or MetaCyc_GHCU_2155_MONOMER or MetaCyc_GHCU_2336_MONOMER or MetaCyc_GHCU_2926_MONOMER | -
MNXR23882_i | H(+) + NADPH + a 3-oxo-palmitoyl-[acp] ⇌ an (R)-3-hydroxypalmitoyl-[acp] + NADP(+) | intracellular | 1.1.1.100 | MetaCyc_GHCU_270_MONOMER or MetaCyc_GHCU_511_MONOMER or MetaCyc_GHCU_753_MONOMER or MetaCyc_GHCU_937_MONOMER or MetaCyc_GHCU_1518_MONOMER or MetaCyc_GHCU_1770_MONOMER or MetaCyc_GHCU_2155_MONOMER or MetaCyc_GHCU_2336_MONOMER or MetaCyc_GHCU_2926_MONOMER | -
MNXR20008_i | H2O + a trans hexadecenoyl-[acp] ⇌ an (R)-3-hydroxypalmitoyl-[acp] | intracellular | 4.2.1.59 | - | -
MNXR64043_i | H(+) + a cis-delta21-3-oxo-C40:1-[acp] + NADPH ⇌ a cis-delta21-3-hydroxyC40:1-[acp] + NADP(+) | intracellular | 1.1.1.100 | MetaCyc_GHCU_270_MONOMER or MetaCyc_GHCU_511_MONOMER or MetaCyc_GHCU_753_MONOMER or MetaCyc_GHCU_937_MONOMER or MetaCyc_GHCU_1518_MONOMER or MetaCyc_GHCU_1770_MONOMER or MetaCyc_GHCU_2155_MONOMER or MetaCyc_GHCU_2336_MONOMER or MetaCyc_GHCU_2926_MONOMER | -
MNXR64012_i | H(+) + a cis-delta19-3-oxo-C38:1-[acp] + NADPH ⇌ a cis-delta19-3-hydroxyC38:1-[acp] + NADP(+) | intracellular | 1.1.1.100 | MetaCyc_GHCU_270_MONOMER or MetaCyc_GHCU_511_MONOMER or MetaCyc_GHCU_753_MONOMER or MetaCyc_GHCU_937_MONOMER or MetaCyc_GHCU_1518_MONOMER or MetaCyc_GHCU_1770_MONOMER or MetaCyc_GHCU_2155_MONOMER or MetaCyc_GHCU_2336_MONOMER or MetaCyc_GHCU_2926_MONOMER | -
MNXR64031_i | H(+) + a cis,cis-delta13,25-3-oxo-C44:2-[acp] + NADPH ⇌ a cis,cis-delta13,25-3-hydroxyC44:2-[acp] + NADP(+) | intracellular | 1.1.1.100 | MetaCyc_GHCU_270_MONOMER or MetaCyc_GHCU_511_MONOMER or MetaCyc_GHCU_753_MONOMER or MetaCyc_GHCU_937_MONOMER or MetaCyc_GHCU_1518_MONOMER or MetaCyc_GHCU_1770_MONOMER or MetaCyc_GHCU_2155_MONOMER or MetaCyc_GHCU_2336_MONOMER or MetaCyc_GHCU_2926_MONOMER | -
MNXR23892_i | H(+) + a 3-oxo-cis-vaccenoyl-[acp] + NADPH ⇌ a (R)-3-hydroxy-cis-vaccenoyl-[acp] + NADP(+) | intracellular | 1.1.1.100 | MetaCyc_GHCU_270_MONOMER or MetaCyc_GHCU_511_MONOMER or MetaCyc_GHCU_753_MONOMER or MetaCyc_GHCU_937_MONOMER or MetaCyc_GHCU_1518_MONOMER or MetaCyc_GHCU_1770_MONOMER or MetaCyc_GHCU_2155_MONOMER or MetaCyc_GHCU_2336_MONOMER or MetaCyc_GHCU_2926_MONOMER | -
MNXR23893_i | a (R)-3-hydroxy-cis-vaccenoyl-[acp] ⇌ a cis-vaccen-2-enoyl-[acp] + H2O | intracellular | 4.2.1.59 | - | -
MNXR20965_i | H(+) + a 3-oxo-cis-Δ7-tetradecenoyl-[acp] + NADPH ⇌ a 3R-hydroxy cis Δ7-tetradecenoyl-[acp] + NADP(+) | intracellular | 1.1.1.100 | MetaCyc_GHCU_270_MONOMER or MetaCyc_GHCU_511_MONOMER or MetaCyc_GHCU_753_MONOMER or MetaCyc_GHCU_937_MONOMER or MetaCyc_GHCU_1518_MONOMER or MetaCyc_GHCU_1770_MONOMER or MetaCyc_GHCU_2155_MONOMER or MetaCyc_GHCU_2336_MONOMER or MetaCyc_GHCU_2926_MONOMER | -
MNXR20966_i | a 3R-hydroxy cis Δ7-tetradecenoyl-[acp] ⇌ a trans-Δ3-cis-Δ7-tetradecenoyl-[acp] + H2O | intracellular | 4.2.1.59 | - | -
MNXR64085_i | H(+) + a cis,cis-delta11,29-3-oxo-C48:2-[acp] + NADPH ⇌ a cis,cis-delta11,29-3-hydroxy C48:2-[acp] + NADP(+) | intracellular | 1.1.1.100 | MetaCyc_GHCU_270_MONOMER or MetaCyc_GHCU_511_MONOMER or MetaCyc_GHCU_753_MONOMER or MetaCyc_GHCU_937_MONOMER or MetaCyc_GHCU_1518_MONOMER or MetaCyc_GHCU_1770_MONOMER or MetaCyc_GHCU_2155_MONOMER or MetaCyc_GHCU_2336_MONOMER or MetaCyc_GHCU_2926_MONOMER | -
MNXR64074_i | H(+) + a cis,cis-delta21,39-3-oxo-C58:2-[acp] + NADPH ⇌ a cis,cis-delta21,39-3-hydroxyC58:2-[acp] + NADP(+) | intracellular | 1.1.1.100 | MetaCyc_GHCU_270_MONOMER or MetaCyc_GHCU_511_MONOMER or MetaCyc_GHCU_753_MONOMER or MetaCyc_GHCU_937_MONOMER or MetaCyc_GHCU_1518_MONOMER or MetaCyc_GHCU_1770_MONOMER or MetaCyc_GHCU_2155_MONOMER or MetaCyc_GHCU_2336_MONOMER or MetaCyc_GHCU_2926_MONOMER | -
MNXR64040_i | H(+) + a cis,cis-delta7,19-3-oxo-C38:2-[acp] + NADPH ⇌ a cis,cis-delta7,19-3-hydroxyC38:2-[acp] + NADP(+) | intracellular | 1.1.1.100 | MetaCyc_GHCU_270_MONOMER or MetaCyc_GHCU_511_MONOMER or MetaCyc_GHCU_753_MONOMER or MetaCyc_GHCU_937_MONOMER or MetaCyc_GHCU_1518_MONOMER or MetaCyc_GHCU_1770_MONOMER or MetaCyc_GHCU_2155_MONOMER or MetaCyc_GHCU_2336_MONOMER or MetaCyc_GHCU_2926_MONOMER | -
MNXR21510_i | H(+) + a 3-oxo-pimelyl-[acp] methyl ester + NADPH ⇌ a 3R-hydroxypimelyl-[acp] methyl ester + NADP(+) | intracellular | 1.1.1.100 | MetaCyc_GHCU_270_MONOMER or MetaCyc_GHCU_511_MONOMER or MetaCyc_GHCU_753_MONOMER or MetaCyc_GHCU_937_MONOMER or MetaCyc_GHCU_1518_MONOMER or MetaCyc_GHCU_1770_MONOMER or MetaCyc_GHCU_2155_MONOMER or MetaCyc_GHCU_2336_MONOMER or MetaCyc_GHCU_2926_MONOMER | -
MNXR64091_i | H(+) + a cis,cis-delta19,31-3-oxo-C50:2-[acp] + NADPH ⇌ a cis,cis-delta19,31-3-hydroxyC50:2-[acp] + NADP(+) | intracellular | 1.1.1.100 | MetaCyc_GHCU_270_MONOMER or MetaCyc_GHCU_511_MONOMER or MetaCyc_GHCU_753_MONOMER or MetaCyc_GHCU_937_MONOMER or MetaCyc_GHCU_1518_MONOMER or MetaCyc_GHCU_1770_MONOMER or MetaCyc_GHCU_2155_MONOMER or MetaCyc_GHCU_2336_MONOMER or MetaCyc_GHCU_2926_MONOMER | -
MNXR24442_i | NADPH + a 3-oxo-behenoyl-[acp] ⇌ NADP(+) + a (R)-3-hydroxybehenoyl-[acp] | intracellular | 1.1.1.100 | MetaCyc_GHCU_270_MONOMER or MetaCyc_GHCU_511_MONOMER or MetaCyc_GHCU_753_MONOMER or MetaCyc_GHCU_937_MONOMER or MetaCyc_GHCU_1518_MONOMER or MetaCyc_GHCU_1770_MONOMER or MetaCyc_GHCU_2155_MONOMER or MetaCyc_GHCU_2336_MONOMER or MetaCyc_GHCU_2926_MONOMER | -
MNXR64024_i | H(+) + a cis,cis-delta5,23-3-oxo-C42:2-[acp] + NADPH ⇌ a cis,cis-delta5,23-3-hydroxyC42:2-[acp] + NADP(+) | intracellular | 1.1.1.100 | MetaCyc_GHCU_270_MONOMER or MetaCyc_GHCU_511_MONOMER or MetaCyc_GHCU_753_MONOMER or MetaCyc_GHCU_937_MONOMER or MetaCyc_GHCU_1518_MONOMER or MetaCyc_GHCU_1770_MONOMER or MetaCyc_GHCU_2155_MONOMER or MetaCyc_GHCU_2336_MONOMER or MetaCyc_GHCU_2926_MONOMER | -
MNXR64017_i | H(+) + a cis,cis-delta15,33-3-oxo-C52:2-[acp] + NADPH ⇌ a cis,cis-delta15,33-3-hydroxy C52:2-[acp] + NADP(+) | intracellular | 1.1.1.100 | MetaCyc_GHCU_270_MONOMER or MetaCyc_GHCU_511_MONOMER or MetaCyc_GHCU_753_MONOMER or MetaCyc_GHCU_937_MONOMER or MetaCyc_GHCU_1518_MONOMER or MetaCyc_GHCU_1770_MONOMER or MetaCyc_GHCU_2155_MONOMER or MetaCyc_GHCU_2336_MONOMER or MetaCyc_GHCU_2926_MONOMER | -
MNXR64080_i | H(+) + a cis-delta5-3-oxo-C24:1-[acp] + NADPH ⇌ a cis-delta5-3-hydroxyC24:1-[acp] + NADP(+) | intracellular | 1.1.1.100 | MetaCyc_GHCU_270_MONOMER or MetaCyc_GHCU_511_MONOMER or MetaCyc_GHCU_753_MONOMER or MetaCyc_GHCU_937_MONOMER or MetaCyc_GHCU_1518_MONOMER or MetaCyc_GHCU_1770_MONOMER or MetaCyc_GHCU_2155_MONOMER or MetaCyc_GHCU_2336_MONOMER or MetaCyc_GHCU_2926_MONOMER | -
MNXR64056_i | H(+) + a cis,cis-delta7,25-3-oxo-C44:2-[acp] + NADPH ⇌ a cis,cis-delta7,25-3-hydroxyC44:2-[acp] + NADP(+) | intracellular | 1.1.1.100 | MetaCyc_GHCU_270_MONOMER or MetaCyc_GHCU_511_MONOMER or MetaCyc_GHCU_753_MONOMER or MetaCyc_GHCU_937_MONOMER or MetaCyc_GHCU_1518_MONOMER or MetaCyc_GHCU_1770_MONOMER or MetaCyc_GHCU_2155_MONOMER or MetaCyc_GHCU_2336_MONOMER or MetaCyc_GHCU_2926_MONOMER | -
MNXR62742_i | H(+) + NADPH + a 3-oxo-docosapentaenoyl [acp] ⇌ NADP(+) + 3R-hydroxy-docosapentaenoyl [acp] | intracellular | 1.1.1.100 | MetaCyc_GHCU_270_MONOMER or MetaCyc_GHCU_511_MONOMER or MetaCyc_GHCU_753_MONOMER or MetaCyc_GHCU_937_MONOMER or MetaCyc_GHCU_1518_MONOMER or MetaCyc_GHCU_1770_MONOMER or MetaCyc_GHCU_2155_MONOMER or MetaCyc_GHCU_2336_MONOMER or MetaCyc_GHCU_2926_MONOMER | -
MNXR20969_i | H(+) + a 3-oxo-cis-Δ9-hexadecenoyl-[acp] + NADPH ⇌ a 3R-hydroxy cis Δ9-hexadecenoyl-[acp] + NADP(+) | intracellular | 1.1.1.100 | MetaCyc_GHCU_270_MONOMER or MetaCyc_GHCU_511_MONOMER or MetaCyc_GHCU_753_MONOMER or MetaCyc_GHCU_937_MONOMER or MetaCyc_GHCU_1518_MONOMER or MetaCyc_GHCU_1770_MONOMER or MetaCyc_GHCU_2155_MONOMER or MetaCyc_GHCU_2336_MONOMER or MetaCyc_GHCU_2926_MONOMER | -
MNXR20970_i | a 3R-hydroxy cis Δ9-hexadecenoyl-[acp] ⇌ a trans-Δ3-cis-Δ9-hexadecenoyl-[acp] + H2O | intracellular | 4.2.1.59 | - | -
MNXR20971_i | H(+) + a trans-Δ3-cis-Δ9-hexadecenoyl-[acp] + NADPH ⇌ NADP(+) + a palmitoleoyl-[acp] | intracellular | 1.3.1.10 | MetaCyc_GHCU_2007_MONOMER | -
MNXR37888_i | H2O + a palmitoleoyl-[acp] ⇌ H(+) + holo-[acyl-carrier protein] + palmitoleate | intracellular | 3.1.2.14 | - | -
MNXR37887_i | H2O + a palmitoyl-[acp] ⇌ H(+) + palmitate + holo-[acyl-carrier protein] | intracellular | 3.1.2.14 | - | -
MNXR36778_i | a 3-oxo-cis-vaccenoyl-[acp] + CO(2) + holo-[acyl-carrier protein] ⇌ a palmitoleoyl-[acp] + a malonyl-[acp] | intracellular | 2.3.1.179 | - | -
MNXR37224_i | (KDO)2-(palmitoleoyl)-lipid IVA + holo-[acyl-carrier protein] ⇌ a palmitoleoyl-[acp] + (KDO)2-lipid IVA | intracellular | 2.3.1.- | - | -
MNXR47463_i | CO(2) + an acetoacetyl-[acp] + holo-[acyl-carrier protein] ⇌ acetyl-[acyl-carrier protein] + a malonyl-[acp] | intracellular | 2.3.1.41 | MetaCyc_GHCU_267_MONOMER or MetaCyc_GHCU_425_MONOMER or MetaCyc_GHCU_507_MONOMER or MetaCyc_GHCU_2924_MONOMER or MetaCyc_GHCU_2928_MONOMER | -
MNXR24531_i | CoA + CO(2) + a 3-oxo-behenoyl-[acp] ⇌ icosanoyl-CoA(4-) + a malonyl-[acp] | intracellular | 2.3.1.41 | MetaCyc_GHCU_267_MONOMER or MetaCyc_GHCU_425_MONOMER or MetaCyc_GHCU_507_MONOMER or MetaCyc_GHCU_2924_MONOMER or MetaCyc_GHCU_2928_MONOMER | -
MNXR37931_i | a cis-Δ3-decenoyl-[acp] + a malonyl-[acp] ⇌ a 3-oxo-cis-Δ5-dodecenoyl-[acp] + CO(2) + holo-[acyl-carrier protein] | intracellular | - | MetaCyc_GHCU_267_MONOMER or MetaCyc_GHCU_425_MONOMER or MetaCyc_GHCU_507_MONOMER or MetaCyc_GHCU_2924_MONOMER or MetaCyc_GHCU_2928_MONOMER | -
MNXR24130_i | H(+) + a 3-oxo-cis-Δ5-dodecenoyl-[acp] + NADPH ⇌ a 3R-hydroxy cis Δ5-dodecenoyl-[acp] + NADP(+) | intracellular | 1.1.1.100 | MetaCyc_GHCU_270_MONOMER or MetaCyc_GHCU_511_MONOMER or MetaCyc_GHCU_753_MONOMER or MetaCyc_GHCU_937_MONOMER or MetaCyc_GHCU_1518_MONOMER or MetaCyc_GHCU_1770_MONOMER or MetaCyc_GHCU_2155_MONOMER or MetaCyc_GHCU_2336_MONOMER or MetaCyc_GHCU_2926_MONOMER | -
MNXR24131_i | a trans-Δ3-cis-Δ5-dodecenoyl-[acp] + H2O ⇌ a 3R-hydroxy cis Δ5-dodecenoyl-[acp] | intracellular | 4.2.1.59 | - | -
MNXR23864_i | H(+) + NADPH + a 3-oxo-hexanoyl-[acp] ⇌ an (R)-3-hydroxyhexanoyl-[acp] + NADP(+) | intracellular | 1.1.1.100 | MetaCyc_GHCU_270_MONOMER or MetaCyc_GHCU_511_MONOMER or MetaCyc_GHCU_753_MONOMER or MetaCyc_GHCU_937_MONOMER or MetaCyc_GHCU_1518_MONOMER or MetaCyc_GHCU_1770_MONOMER or MetaCyc_GHCU_2155_MONOMER or MetaCyc_GHCU_2336_MONOMER or MetaCyc_GHCU_2926_MONOMER | -
MNXR23865_i | H2O + a trans hex-2-enoyl-[acp] ⇌ an (R)-3-hydroxyhexanoyl-[acp] | intracellular | 4.2.1.59 | - | -
MNXR64086_i | H(+) + a cis-delta17-3-oxo-C36:1-[acp] + NADPH ⇌ a cis-delta17-3-hydroxyC36:1-[acp] + NADP(+) | intracellular | 1.1.1.100 | MetaCyc_GHCU_270_MONOMER or MetaCyc_GHCU_511_MONOMER or MetaCyc_GHCU_753_MONOMER or MetaCyc_GHCU_937_MONOMER or MetaCyc_GHCU_1518_MONOMER or MetaCyc_GHCU_1770_MONOMER or MetaCyc_GHCU_2155_MONOMER or MetaCyc_GHCU_2336_MONOMER or MetaCyc_GHCU_2926_MONOMER | -
MNXR62733_i | H(+) + NADPH + 3-oxo-eicosatrienoyl-CoA ⇌ NADP(+) + 3-hydroxy-eicosatrienoyl-CoA | intracellular | 1.1.1.100 | MetaCyc_GHCU_270_MONOMER or MetaCyc_GHCU_511_MONOMER or MetaCyc_GHCU_753_MONOMER or MetaCyc_GHCU_937_MONOMER or MetaCyc_GHCU_1518_MONOMER or MetaCyc_GHCU_1770_MONOMER or MetaCyc_GHCU_2155_MONOMER or MetaCyc_GHCU_2336_MONOMER or MetaCyc_GHCU_2926_MONOMER | -
MNXR23861_i | H(+) + NADPH + an acetoacetyl-[acp] ⇌ NADP(+) + a (R)-3-hydroxybutanoyl-[acp] | intracellular | 1.1.1.100 | MetaCyc_GHCU_270_MONOMER or MetaCyc_GHCU_511_MONOMER or MetaCyc_GHCU_753_MONOMER or MetaCyc_GHCU_937_MONOMER or MetaCyc_GHCU_1518_MONOMER or MetaCyc_GHCU_1770_MONOMER or MetaCyc_GHCU_2155_MONOMER or MetaCyc_GHCU_2336_MONOMER or MetaCyc_GHCU_2926_MONOMER | -
MNXR20006_i | H2O + a crotonyl-[acp] ⇌ a (R)-3-hydroxybutanoyl-[acp] | intracellular | 4.2.1.59 | - | -
MNXR64075_i | H(+) + a cis,cis-delta11,23-3-oxo-C42:2-[acp] + NADPH ⇌ a cis,cis-delta11,23-3-hydroxyC42:2-[acp] + NADP(+) | intracellular | 1.1.1.100 | MetaCyc_GHCU_270_MONOMER or MetaCyc_GHCU_511_MONOMER or MetaCyc_GHCU_753_MONOMER or MetaCyc_GHCU_937_MONOMER or MetaCyc_GHCU_1518_MONOMER or MetaCyc_GHCU_1770_MONOMER or MetaCyc_GHCU_2155_MONOMER or MetaCyc_GHCU_2336_MONOMER or MetaCyc_GHCU_2926_MONOMER | -